EMBL GEMs Barnesiella viscericola DSM 18177 C46 DSM 18177: Glycine and Serine Metabolism
Organism: Barnesiella viscericola DSM 18177 C46 DSM 18177
7 reactions and 9 genes.
The model file names no subsystems; reactions are grouped by the subsystem or pathway that their identifiers have in BiGG, VMH, KEGG or MetaCyc, so a group may be only a fragment of its pathway.

reaction | equation | compartment | EC | gene rule | PMID
GLYCK2: Glycerate kinase | ATP + (R)-Glycerate → D-Glycerate 2-phosphate + ADP + H+ | cytosol | 2.7.1.31 | BARVI_RS07175 | -
PGCD: Phosphoglycerate dehydrogenase | 3-Phospho-D-glycerate + NAD+ → 3-Phosphohydroxypyruvate + H+ + NADH | cytosol | 1.1.1.95 | BARVI_RS04005 | -
PSERT: Phosphoserine transaminase | 3-Phosphohydroxypyruvate + L-Glutamate → 2-Oxoglutarate + O-Phospho-L-serine | cytosol | 2.6.1.52 | serC | -
PSP_L: Phosphoserine phosphatase (L-serine) | H2O + O-Phospho-L-serine → Phosphate + L-Serine | cytosol | 3.1.3.3 | serB or WP_084547026.1 | -
GHMT2r: Glycine hydroxymethyltransferase, reversible | L-Serine + 5,6,7,8-Tetrahydrofolate ⇌ Glycine + H2O + 5,10-Methylenetetrahydrofolate | cytosol | 2.1.2.1 | glyA | -
GLYAT: Glycine C-acetyltransferase | Acetyl-CoA + Glycine ⇌ L-2-Amino-3-oxobutanoate + CoA | cytosol | 2.3.1.37 | spt or kbl | -
SERD_L: L-serine deaminase | L-Serine → Ammonium + Pyruvate | cytosol | 4.3.1.19 | BARVI_RS02060 | -

Genes: glyA, spt, kbl, BARVI_RS07175, BARVI_RS04005, serC, serB, WP_084547026.1, BARVI_RS02060